Pathway: Sphingolipid metabolism - Alteromonas sp. Mac1
KEGG pathway ale00600
Organism: Alteromonas sp. Mac1 (Prokaryotes > Bacteria > other Gammaproteobacteria > Alteromonas)
Genes are placed on KEGG's reference pathway by orthology. The organism may not use every step.
Class: Metabolism > Lipid metabolism

[Reactions]
  Digalactosylceramide => Galactosylceramide. Digalactosylceramide + H2O <=> Galactosylceramide + D-Galactose (R04019, EC 3.2.1.22). Catalysed by alpha-galactosidase: AV939_01320.
  Lactosylceramide => Glucosylceramide. Lactosylceramide + H2O <=> Glucosylceramide + D-Galactose (R03355, EC 3.2.1.23). Catalysed by beta-galactosidase: lacZ (AV939_01505).
  alpha-D-Galactosyl-(1->4)-beta-D-galactosyl-(1->4)-beta-D-glucosyl-(1<->1)-ceramide => Lactosylceramide. alpha-D-Galactosyl-(1->4)-beta-D-galactosyl-(1->4)-beta-D-glucosyl-(1<->1)-ceramide + H2O <=> D-Galactose + Lactosylceramide (R03618, EC 3.2.1.22). Catalysed by alpha-galactosidase: AV939_01320.
